Phenylalanine metabolism - Klebsiella pneumoniae 32192
KEGG pathway kpne00360
Organism: Klebsiella pneumoniae 32192 (Prokaryotes > Bacteria > Enterobacteria > Klebsiella)
Genes are placed on KEGG's reference pathway by orthology. The organism may not use every step.
Class: Metabolism > Amino acid metabolism

Phenylacetate degradation, phenylaxetate => acetyl-CoA/succinyl-CoA (module M00878, complete in this genome)
1. Phenylacetic acid => Phenylacetyl-CoA. ATP + Phenylacetic acid + CoA <=> AMP + Diphosphate + Phenylacetyl-CoA (R02539, EC 6.2.1.30). Catalysed by phenylacetate-CoA ligase: KU54_014295.
2. Phenylacetyl-CoA => 2-(1,2-Epoxy-1,2-dihydrophenyl)acetyl-CoA. Phenylacetyl-CoA + Oxygen + NADPH + H+ <=> 2-(1,2-Epoxy-1,2-dihydrophenyl)acetyl-CoA + H2O + NADP+ (R09838, EC 1.14.13.149). Catalysed by ring-1,2-phenylacetyl-CoA epoxidase subunit PaaA: paaA (KU54_014345); ring-1,2-phenylacetyl-CoA epoxidase subunit PaaB: paaB (KU54_014340); ring-1,2-phenylacetyl-CoA epoxidase subunit PaaC: KU54_014335; ring-1,2-phenylacetyl-CoA epoxidase subunit PaaD: KU54_014330; ring-1,2-phenylacetyl-CoA epoxidase subunit PaaE: KU54_014325.
3. 2-(1,2-Epoxy-1,2-dihydrophenyl)acetyl-CoA <=> 2-Oxepin-2(3H)-ylideneacetyl-CoA (R09837, EC 5.3.3.18). Catalysed by 2-(1,2-epoxy-1,2-dihydrophenyl)acetyl-CoA isomerase: KU54_014315.
4. 2-Oxepin-2(3H)-ylideneacetyl-CoA => 3-Oxo-5,6-dehydrosuberyl-CoA semialdehyde. 2-Oxepin-2(3H)-ylideneacetyl-CoA + H2O <=> 3-Oxo-5,6-dehydrosuberyl-CoA semialdehyde (R09836, EC 3.3.2.12). Catalysed by oxepin-CoA hydrolase / 3-oxo-5,6-dehydrosuberyl-CoA semialdehyde dehydrogenase: KU54_014350.
5. 3-Oxo-5,6-dehydrosuberyl-CoA semialdehyde => 3-Oxo-5,6-dehydrosuberyl-CoA. 3-Oxo-5,6-dehydrosuberyl-CoA semialdehyde + NADP+ + H2O <=> 3-Oxo-5,6-dehydrosuberyl-CoA + NADPH + H+ (R09820, EC 1.2.1.91). Catalysed by oxepin-CoA hydrolase / 3-oxo-5,6-dehydrosuberyl-CoA semialdehyde dehydrogenase: KU54_014350.
6. 3-Oxo-5,6-dehydrosuberyl-CoA => 5-Carboxy-2-pentenoyl-CoA. 3-Oxo-5,6-dehydrosuberyl-CoA + CoA <=> 5-Carboxy-2-pentenoyl-CoA + Acetyl-CoA (R09839, EC 2.3.1.223). Catalysed by 3-oxo-5,6-didehydrosuberyl-CoA/3-oxoadipyl-CoA thiolase: KU54_014300; 2-(1,2-epoxy-1,2-dihydrophenyl)acetyl-CoA isomerase: KU54_014315.
7. 5-Carboxy-2-pentenoyl-CoA => (3S)-3-Hydroxyadipyl-CoA. 5-Carboxy-2-pentenoyl-CoA + H2O <=> (3S)-3-Hydroxyadipyl-CoA (R06942, EC 4.2.1.17). Catalysed by enoyl-CoA hydratase: KU54_014320.
8. (3S)-3-Hydroxyadipyl-CoA => 3-Oxoadipyl-CoA. (3S)-3-Hydroxyadipyl-CoA + NAD+ <=> 3-Oxoadipyl-CoA + NADH + H+ (R06941, EC 1.1.1.157). Catalysed by 3-hydroxybutyryl-CoA dehydrogenase: KU54_011165, KU54_014310.
9. 3-Oxoadipyl-CoA => Succinyl-CoA. Succinyl-CoA + Acetyl-CoA <=> CoA + 3-Oxoadipyl-CoA (R00829, EC 2.3.1.174). Catalysed by 3-oxo-5,6-didehydrosuberyl-CoA/3-oxoadipyl-CoA thiolase: KU54_014300.

Trans-cinnamate degradation, trans-cinnamate => acetyl-CoA (module M00545, complete in this genome)
1. trans-Cinnamate => cis-3-(3-Carboxyethenyl)-3,5-cyclohexadiene-1,2-diol. trans-Cinnamate + Oxygen + NADH + H+ <=> cis-3-(3-Carboxyethenyl)-3,5-cyclohexadiene-1,2-diol + NAD+ (R06783, EC 1.14.12.19). Catalysed by 3-phenylpropionate/trans-cinnamate dioxygenase ferredoxin reductase component: KU54_004255.
2. cis-3-(3-Carboxyethenyl)-3,5-cyclohexadiene-1,2-diol => trans-2,3-Dihydroxycinnamate. Reaction R06785. No gene is listed for this step.
3. From the substrate of step 1: trans-Cinnamate => trans-3-Hydroxycinnamate. Reaction R06781. No gene is listed for this step.
4. trans-3-Hydroxycinnamate => trans-2,3-Dihydroxycinnamate. trans-3-Hydroxycinnamate + Oxygen + NADH + H+ <=> trans-2,3-Dihydroxycinnamate + H2O + NAD+ (R06787, EC 1.14.13.127). Catalysed by 3-(3-hydroxy-phenyl)propionate hydroxylase: mhpA (KU54_010815).
5. trans-2,3-Dihydroxycinnamate => 2-Hydroxy-6-ketononatrienedioate. trans-2,3-Dihydroxycinnamate + Oxygen <=> 2-Hydroxy-6-ketononatrienedioate (R06788, EC 1.13.11.16). Catalysed by 2,3-dihydroxyphenylpropionate 1,2-dioxygenase: mhpB (KU54_010820).
6. 2-Hydroxy-6-ketononatrienedioate => 2-Hydroxy-2,4-pentadienoate. 2-Hydroxy-6-ketononatrienedioate + H2O <=> 2-Hydroxy-2,4-pentadienoate + Fumarate (R06789, EC 3.7.1.14). Catalysed by 2-hydroxy-6-oxonona-2,4-dienedioate hydrolase: KU54_010825.
7. 2-Hydroxy-2,4-pentadienoate => 4-Hydroxy-2-oxopentanoate. 2-Hydroxy-2,4-pentadienoate + H2O <=> 4-Hydroxy-2-oxopentanoate (R02601, EC 4.2.1.80). Catalysed by 2-keto-4-pentenoate hydratase: KU54_010830.
8. 4-Hydroxy-2-oxopentanoate => Acetaldehyde. Acetaldehyde + Pyruvate <=> 4-Hydroxy-2-oxopentanoate (R00750, EC 4.1.3.39). Catalysed by 4-hydroxy 2-oxovalerate aldolase: KU54_010840.
9. Acetaldehyde <=> Acetyl-CoA. Acetaldehyde + CoA + NAD+ <=> Acetyl-CoA + NADH + H+ (R00228, EC 1.2.1.10). Catalysed by acetaldehyde dehydrogenase: KU54_010835.

Further reactions
  3-(2,3-Dihydroxyphenyl)propanoate => 2-Hydroxy-6-oxonona-2,4-diene-1,9-dioate. 3-(2,3-Dihydroxyphenyl)propanoate + Oxygen <=> 2-Hydroxy-6-oxonona-2,4-diene-1,9-dioate (R04376, EC 1.13.11.16). Catalysed by 2,3-dihydroxyphenylpropionate 1,2-dioxygenase: mhpB.
  2-Hydroxy-6-oxonona-2,4-diene-1,9-dioate => Succinate + 2-Hydroxy-2,4-pentadienoate. 2-Hydroxy-2,4-pentadienoate + Succinate <=> 2-Hydroxy-6-oxonona-2,4-diene-1,9-dioate + H2O (R02603, EC 3.7.1.14). Catalysed by 2-hydroxy-6-oxonona-2,4-dienedioate hydrolase: KU54_010825.
  3-(3-Hydroxyphenyl)propanoic acid => 3-(2,3-Dihydroxyphenyl)propanoate. 3-(3-Hydroxyphenyl)propanoic acid + Oxygen + NADH + H+ <=> 3-(2,3-Dihydroxyphenyl)propanoate + H2O + NAD+ (R06786, EC 1.14.13.127). Catalysed by 3-(3-hydroxy-phenyl)propionate hydroxylase: mhpA.
  Phenylpropanoate => cis-3-(Carboxy-ethyl)-3,5-cyclo-hexadiene-1,2-diol. Phenylpropanoate + Oxygen + NADH + H+ <=> cis-3-(Carboxy-ethyl)-3,5-cyclo-hexadiene-1,2-diol + NAD+ (R06782, EC 1.14.12.19). Catalysed by 3-phenylpropionate/trans-cinnamate dioxygenase ferredoxin reductase component: KU54_004255.
  Phenylacetyl-CoA => Phenylacetic acid. Phenylacetyl-CoA + H2O <=> Phenylacetic acid + CoA (R09840, EC 3.1.2.-). Catalysed by acyl-CoA thioesterase: KU54_014305.
  Phenyllactate <=> Phenylpyruvate. Phenyllactate + NAD+ <=> Phenylpyruvate + NADH + H+ (R01370, EC 1.1.1.237). Catalysed by hydroxycarboxylate dehydrogenase B: KU54_010985.
  Phenylpyruvate <=> L-Phenylalanine. L-Phenylalanine + 2-Oxoglutarate <=> Phenylpyruvate + L-Glutamate (R00694, EC 2.6.1.1, 2.6.1.57, 2.6.1.9). Catalysed by aspartate aminotransferase: KU54_017210; histidinol-phosphate aminotransferase: KU54_008725; aromatic-amino-acid transaminase: KU54_025195, KU54_014485.
  D-Phenylalanine => Phenylpyruvate. D-Phenylalanine + H2O + Quinone <=> Phenylpyruvate + Ammonia + Hydroquinone (R01374, EC 1.4.5.1). Catalysed by D-amino-acid dehydrogenase: KU54_009790, KU54_010530.
  Phenylacetaldehyde <=> Phenylacetic acid. Phenylacetaldehyde + NAD+ + H2O <=> Phenylacetic acid + NADH + H+ (R02536, EC 1.2.1.39). Catalysed by phenylacetaldehyde dehydrogenase: KU54_019670, KU54_014370.
  L-Phenylalanine => N-Acetyl-L-phenylalanine. Acetyl-CoA + L-Phenylalanine <=> CoA + N-Acetyl-L-phenylalanine (R00693, EC 2.3.1.53). Catalysed by L-phenylalanine/L-methionine N-acetyltransferase: KU54_001585.
  L-Phenylalanine => 2-Phenylacetamide. L-Phenylalanine + Oxygen <=> 2-Phenylacetamide + CO2 (R00698, EC 1.11.1.21). Catalysed by catalase-peroxidase: KU54_012370.
  Phenethylamine <=> Phenylacetaldehyde. Phenethylamine + Oxygen + H2O <=> Phenylacetaldehyde + Ammonia + Hydrogen peroxide (R02613, EC 1.4.3.21). Catalysed by primary-amine oxidase: tynA (KU54_014355).
  Phenyllactate <=> Phenylpyruvate. Phenyllactate + NADP+ <=> Phenylpyruvate + NADPH + H+ (R01371, EC 1.1.1.237). Catalysed by hydroxycarboxylate dehydrogenase B: KU54_010985.
  Phenylethyl alcohol <=> Phenylacetaldehyde. Phenylethyl alcohol + NAD+ <=> Phenylacetaldehyde + NADH + H+ (R02611, EC 1.1.1.90). Catalysed by aryl-alcohol dehydrogenase: KU54_011715.

Modules complete in this genome
  Trans-cinnamate degradation, trans-cinnamate => acetyl-CoA (M00545)
  Phenylacetate degradation, phenylaxetate => acetyl-CoA/succinyl-CoA (M00878)
